Lactobacillus koreensis JCM 16448 (Tjmoutinho/Lactobacillus): Glyoxylate and dicarboxylate metabolism
Organism: Levilactobacillus koreensis JCM 16448
7 reactions and 7 genes.
The model file names no subsystems; reactions are grouped by the subsystem or pathway that their identifiers have in BiGG, VMH, KEGG or MetaCyc, so a group may be only a fragment of its pathway.

1. (R)-Glycerate:NAD+ oxidoreductase, EC 1.1.1.60
   NAD + Glycerate <-> NADH + H+ + Tartronate semialdehyde  (cytosol)
   Genes: (1423819_._3_._peg_._1745 or 1423819_._3_._peg_._519) or (1423819_._3_._peg_._1745 or 1423819_._3_._peg_._519)

2. (R)-Glycerate:NADP+ oxidoreductase, EC 1.1.1.60
   NADP + Glycerate <-> NADPH + H+ + Tartronate semialdehyde  (cytosol)
   Genes: (1423819_._3_._peg_._1745 or 1423819_._3_._peg_._519) or (1423819_._3_._peg_._1745 or 1423819_._3_._peg_._519)

3. 4-hydroxy-2-oxoglutarate glyoxylate-lyase (pyruvate-forming), EC 4.1.3.16, 4.1.3.42
   4-Hydroxy-2-oxoglutarate <-> Pyruvate + Glyoxalate  (cytosol)
   Genes: (1423819_._3_._peg_._2228 and 1423819_._3_._peg_._2228) or 1423819_._3_._peg_._2228

4. Glycolate:NADP+ oxidoreductase, EC 1.1.1.26, 1.1.1.79
   NADP + Glycolate <-> NADPH + Glyoxalate + H+  (cytosol)
   Genes: (1423819_._3_._peg_._183 or 1423819_._3_._peg_._614) and (1423819_._3_._peg_._183 or 1423819_._3_._peg_._614)

5. Glycolate:NAD+ oxidoreductase, EC 1.1.1.26, 1.1.1.29, 1.1.99.14
   NAD + Glycolate <-> NADH + Glyoxalate + H+  (cytosol)
   Genes: ((1423819_._3_._peg_._183 or 1423819_._3_._peg_._614) and (1423819_._3_._peg_._183 or 1423819_._3_._peg_._614)) or (1423819_._3_._peg_._183 or 1423819_._3_._peg_._614)

6. hydroxypyruvate carboxy-lyase (glycolaldehyde-forming), EC 4.1.1.40
   H+ + Hydroxypyruvate <-> CO2 + Glycolaldehyde  (cytosol)
   Genes: 1423819_._3_._peg_._1423

7. glycolaldehyde:NAD+ oxidoreductase, EC 1.2.1.21
   H2O + NAD + Glycolaldehyde -> NADH + 2 H+ + Glycolate  (cytosol)
   Genes: 1423819_._3_._peg_._5

Genes: 1423819_._3_._peg_._1745, 1423819_._3_._peg_._519, 1423819_._3_._peg_._183, 1423819_._3_._peg_._614, 1423819_._3_._peg_._5, 1423819_._3_._peg_._2228, 1423819_._3_._peg_._1423